SRR9275246.asm1 (Gibbons-Lab/2021_microbiome_course_data): Starch and sucrose metabolism
Organism: an organism or community that the file does not name
12 reactions and 8 genes.
The model file names no subsystems; reactions are grouped by the subsystem or pathway that their identifiers have in BiGG, VMH, KEGG or MetaCyc, so a group may be only a fragment of its pathway.

- Cellobiose 6 phosphate C12H21O14P + H2O => D-Glucose 6-phosphate + D-Glucose + 2 H+ in the cytosol. 6PHBG_2, encoded by k141_25_8.
- H2O + Maltose 6'-phosphate <=> D-Glucose 6-phosphate + D-Glucose in the cytosol. Maltose 6  phosphate glucosidase (EC 3.2.1.122), encoded by k141_25_8.
- ATP + Cellobiose + H2O => ADP + D-Glucose 6-phosphate + D-Glucose + H+ in the cytosol. Beta-glucoside kinase, encoded by k141_30_181.
- ATP + Maltose <=> ADP + H+ + Alpha-maltose 1-phosphate in the cytosol. RXN-12960, encoded by k141_24_42.
- 2 Alpha-maltose 1-phosphate => Glycogen 4 units linear glucan + 2 Phosphate in the cytosol. Maltosyltransferase  4 units specific, encoded by k141_19_187.
- Glycogen 4 units linear glucan => Branching glycogen 4 units in the cytosol. 1 4 alpha glucan branching enzyme  glyg4n   bglyg4n, encoded by k141_30_349.
- Branching glycogen 4 units + 4 Phosphate => 4 D-Glucose 1-phosphate in the cytosol. Glycogen phosphorylase  4 units, encoded by k141_20_131.
- Branching glycogen 4 units => Glycogen 4 units linear glucan in the cytosol. Glycogen debranching enzyme  bglyg4n   glyg4n, encoded by k141_30_366.
- Glycogen 4 units linear glucan + 4 Phosphate => 4 D-Glucose 1-phosphate in the cytosol. Glycogen phosphorylase  4 units, encoded by k141_20_131.
- Branching glycogen 4 units + H2O => Maltotetraose in the cytosol. Isoamylase, encoded by k141_30_366.
- H2O + Maltose => 2 D-Glucose in the cytosol. Alpha glucosidase (EC 3.2.1.20), encoded by k141_24_42.
- Maltose + Phosphate => H2O + Maltose 6'-phosphate in the cytosol. MNXR86162, encoded by k141_20_96.

Genes: k141_25_8, k141_30_181, k141_30_349, k141_20_131, k141_30_366, k141_24_42, k141_19_187, k141_20_96